Pathway: Amino sugar and nucleotide sugar metabolism - Ligilactobacillus salivarius UCC118
KEGG pathway lsl00520
Organism: Ligilactobacillus salivarius UCC118 (Prokaryotes > Bacteria > Bacilli > Ligilactobacillus)
Projected from a reference pathway through KEGG orthologs, so not all of it need apply to this organism.
Class: Metabolism > Glycan biosynthesis and metabolism

[UDP-MurNAc biosynthesis, Fru-6P => UDP-MurNAc (module M00995, complete in this genome)]
1) D-Fructose 6-phosphate => D-Glucosamine 6-phosphate. L-Glutamine + D-Fructose 6-phosphate <=> L-Glutamate + D-Glucosamine 6-phosphate (R00768, EC 2.6.1.16). Catalysed by glutamine---fructose-6-phosphate transaminase (isomerizing): glmS (LSL_1627).
2) D-Glucosamine 6-phosphate <=> alpha-D-Glucosamine 1-phosphate. alpha-D-Glucosamine 1-phosphate <=> D-Glucosamine 6-phosphate (R02060, EC 5.4.2.10). Catalysed by phosphoglucosamine mutase: glmM (LSL_1144).
3) alpha-D-Glucosamine 1-phosphate => N-Acetyl-alpha-D-glucosamine 1-phosphate. Acetyl-CoA + alpha-D-Glucosamine 1-phosphate <=> CoA + N-Acetyl-alpha-D-glucosamine 1-phosphate (R05332, EC 2.3.1.157). Catalysed by bifunctional UDP-N-acetylglucosamine pyrophosphorylase / glucosamine-1-phosphate N-acetyltransferase: glmU (LSL_0317).
4) N-Acetyl-alpha-D-glucosamine 1-phosphate => UDP-N-acetyl-alpha-D-glucosamine. UTP + N-Acetyl-alpha-D-glucosamine 1-phosphate <=> Diphosphate + UDP-N-acetyl-alpha-D-glucosamine (R00416, EC 2.7.7.23). Catalysed by bifunctional UDP-N-acetylglucosamine pyrophosphorylase / glucosamine-1-phosphate N-acetyltransferase: glmU.
5) UDP-N-acetyl-alpha-D-glucosamine => UDP-N-acetyl-3-(1-carboxyvinyl)-D-glucosamine. Phosphoenolpyruvate + UDP-N-acetyl-alpha-D-glucosamine <=> UDP-N-acetyl-3-(1-carboxyvinyl)-D-glucosamine + Orthophosphate (R00660, EC 2.5.1.7). Catalysed by UDP-N-acetylglucosamine 1-carboxyvinyltransferase: murA (LSL_0603), murA (LSL_0345).
6) UDP-N-acetyl-3-(1-carboxyvinyl)-D-glucosamine => UDP-N-acetylmuramate. UDP-N-acetylmuramate + NAD+ <=> UDP-N-acetyl-3-(1-carboxyvinyl)-D-glucosamine + NADH + H+ (R03191, EC 1.3.1.98). Catalysed by UDP-N-acetylmuramate dehydrogenase: murB (LSL_1148). Alternatively: UDP-N-acetylmuramate + NADP+ <=> UDP-N-acetyl-3-(1-carboxyvinyl)-D-glucosamine + NADPH + H+ (R03192, EC 1.3.1.98). Catalysed by UDP-N-acetylmuramate dehydrogenase: murB.

[UDP-Glc biosynthesis, Glc => UDP-Glc (module M00549, complete in this genome)]
1) alpha-D-Glucose => alpha-D-Glucose 6-phosphate. ATP + alpha-D-Glucose <=> ADP + alpha-D-Glucose 6-phosphate (R01786, EC 2.7.1.2). Catalysed by glucokinase: LSL_0552.
2) alpha-D-Glucose 6-phosphate <=> D-Glucose 1-phosphate. D-Glucose 1-phosphate <=> alpha-D-Glucose 6-phosphate (R00959, EC 5.4.2.2). Catalysed by phosphoglucomutase: glmM (LSL_1176).
3) D-Glucose 1-phosphate <=> UDP-glucose. UTP + D-Glucose 1-phosphate <=> Diphosphate + UDP-glucose (R00289, EC 2.7.7.9). Catalysed by UTP--glucose-1-phosphate uridylyltransferase: galU (LSL_1268).

[UDP-Gal biosynthesis, Gal => UDP-Gal (module M00554, complete in this genome)]
1) alpha-D-Galactose => alpha-D-Galactose 1-phosphate. ATP + alpha-D-Galactose <=> ADP + alpha-D-Galactose 1-phosphate (R01092, EC 2.7.1.6). Catalysed by galactokinase: galK (LSL_0381).
2) alpha-D-Galactose 1-phosphate <=> UDP-alpha-D-galactose. UDP-glucose + alpha-D-Galactose 1-phosphate <=> D-Glucose 1-phosphate + UDP-alpha-D-galactose (R00955, EC 2.7.7.12). Catalysed by UDPglucose--hexose-1-phosphate uridylyltransferase: LSL_0383.

[UDP-GlcA/GalA biosynthesis, UDP-Glc => UDP-GlcA => UDP-GalA (module M00999, complete in this genome)]
1) UDP-glucose => UDP-glucuronate. UDP-glucose + H2O + 2 NAD+ <=> UDP-glucuronate + 2 NADH + 2 H+ (R00286, EC 1.1.1.22). Catalysed by UDPglucose 6-dehydrogenase: ugd (LSL_0979).
2) UDP-glucuronate <=> UDP-D-galacturonate (R01385, EC 5.1.3.6). Catalysed by UDP-glucuronate 4-epimerase: LSL_0980.

[UDP-Galf biosynthesis, UDP-Glc => UDP-Galf (module M01004, complete in this genome)]
1) UDP-glucose <=> UDP-alpha-D-galactose (R00291, EC 5.1.3.2). Catalysed by UDP-glucose 4-epimerase: gAlE (LSL_0965), galE (LSL_0382), galE (LSL_1507).
2) UDP-alpha-D-galactose <=> UDP-alpha-D-galactofuranose (R00505, EC 5.4.99.9). Catalysed by UDP-galactopyranose mutase: glf (LSL_1548).

[Further reactions]
- D-Fructose 6-phosphate <=> D-Mannose 6-phosphate. D-Mannose 6-phosphate <=> D-Fructose 6-phosphate (R00772, EC 5.3.1.8). Catalysed by mannose-6-phosphate isomerase: manA (LSL_1613).
- D-Glucosamine 6-phosphate => D-Fructose 6-phosphate. D-Glucosamine 6-phosphate + H2O <=> D-Fructose 6-phosphate + Ammonia (R00765, EC 3.5.99.6). Catalysed by glucosamine-6-phosphate deaminase: nagB (LSL_1465).
- UDP-N-acetyl-alpha-D-glucosamine <=> UDP-N-acetyl-D-mannosamine (R00420, EC 5.1.3.14). Catalysed by UDP-N-acetylglucosamine 2-epimerase (non-hydrolysing): wecB (LSL_1276).
- N-Acetyl-D-mannosamine 6-phosphate <=> N-Acetyl-D-glucosamine 6-phosphate. N-Acetyl-D-glucosamine 6-phosphate <=> N-Acetyl-D-mannosamine 6-phosphate (R02087, EC 5.1.3.9). Catalysed by N-acylglucosamine-6-phosphate 2-epimerase: nanE (LSL_1939).
- N-Acetyl-D-glucosamine 6-phosphate => D-Glucosamine 6-phosphate. N-Acetyl-D-glucosamine 6-phosphate + H2O <=> D-Glucosamine 6-phosphate + Acetate (R02059, EC 3.5.1.25). Catalysed by N-acetylglucosamine-6-phosphate deacetylase: nagA (LSL_1466).
- Chitobiose => N-Acetyl-D-glucosamine. Chitobiose + H2O <=> 2 N-Acetyl-D-glucosamine (R00022, EC 3.2.1.52). Catalysed by beta-N-acetylhexosaminidase: LSL_1568.
- alpha-D-Glucose 6-phosphate <=> beta-D-Fructose 6-phosphate (R02740, EC 5.3.1.9). Catalysed by glucose-6-phosphate isomerase: pgi (LSL_0464).
- alpha-D-Glucose 6-phosphate <=> D-Fructose 6-phosphate (R13199, EC 5.3.1.9). Catalysed by glucose-6-phosphate isomerase: pgi.
- D-Glucose 1-phosphate <=> ADP-glucose. ATP + D-Glucose 1-phosphate <=> Diphosphate + ADP-glucose (R00948, EC 2.7.7.27). Catalysed by glucose-1-phosphate adenylyltransferase: glgC (LSL_1292), glgC (LSL_1293).
- UDP-L-arabinose <=> UDP-L-arabinofuranose (R09009, EC 5.4.99.9). Catalysed by UDP-galactopyranose mutase: glf.
- D-Mannose => D-Mannose 6-phosphate. Protein N(pi)-phospho-L-histidine + D-Mannose <=> Protein histidine + D-Mannose 6-phosphate (R02630, EC 2.7.1.191). Catalysed by mannose PTS system EIIA component: manX (LSL_1952); mannose PTS system EIIAB component: manX (LSL_0086), manX (LSL_0654); mannose PTS system EIIC component: LSL_0087, LSL_0655, LSL_1715, LSL_1950; mannose PTS system EIID component: LSL_0088, LSL_1949, LSL_0656, LSL_1714.
- D-Fructose => D-Fructose 6-phosphate. ATP + D-Fructose <=> ADP + D-Fructose 6-phosphate (R00760, EC 2.7.1.4). Catalysed by fructokinase: LSL_1461.

[Other genes on the map]
- nanA (LSL_1938): N-acetylneuraminate lyase [K01639; EC 4.1.3.3]

[Modules complete in this genome]
- UDP-Glc biosynthesis, Glc => UDP-Glc (M00549)
- UDP-Gal biosynthesis, Gal => UDP-Gal (M00554)
- UDP-GlcNAc biosynthesis, prokaryotes, Fru-6P => UDP-GlcNAc (M00909)
- UDP-MurNAc biosynthesis, Fru-6P => UDP-MurNAc (M00995)
- UDP-GlcA/GalA biosynthesis, UDP-Glc => UDP-GlcA => UDP-GalA (M00999)
- UDP-Galf biosynthesis, UDP-Glc => UDP-Galf (M01004)
